Squalene and cholesterol synthesis in Streptococcus pneumoniae GA08825
Subsystem of AGORA2 Streptococcus pneumoniae GA08825, a genome-scale metabolic model of Streptococcus pneumoniae GA08825, version 2.01. It holds 5 reactions and 5 genes.

- CoA + H+ + Hydroxymethylglutaryl-CoA ⇌ Acetoacetyl-CoA + Acetyl-CoA + H2O in the cytosol. Hydroxymethylglutaryl CoA synthase (EC 2.3.3.10), encoded by CN82_RS10860.
- ATP + (R)-mevalonate → (R)-5-phosphonatomevalonate(3-) + ADP + H+ in the cytosol. Mevalonate Kinase (ATP) Cytosol, encoded by CN82_RS05040.
- (R)-5-phosphonatomevalonate(3-) + ATP → (R)-5-Diphosphomevalonate + ADP in the cytosol. Phosphomevalonate Kinase, Cytosol, encoded by CN82_RS05050.
- (R)-5-Diphosphomevalonate + ATP → ADP + CO2 + Isopentenyl diphosphate + phosphate in the cytosol. Diphosphomevalonate Decarboxylase, Cytosol, encoded by CN82_RS05045.
- Isopentenyl diphosphate ⇌ Dimethylallyl diphosphate in the cytosol. Isopentenyl-Diphosphate D-Isomerase (EC 5.3.3.2), encoded by CN82_RS05055.

Genes: CN82_RS05045, CN82_RS10860, CN82_RS05055, CN82_RS05040, CN82_RS05050